Lactobacillus helveticus strain UC1156 (Tjmoutinho/Lactobacillus): Reactions with no subsystem (part 2 of 2)
Organism: Lactobacillus helveticus
271 reactions and 200 genes.

141. 12-methyl-3-oxo-tetra-decanoyl-ACP:NADP+ oxidoreductase (rxn05376_c), EC 1.1.1.0
   NADPH + H+ + 12-methyl-3-oxo-tetra-decanoyl-ACP → NADP + 12-methyl-3-hydroxy-tetra-decanoyl-ACP  (cytosol)

142. 12-methyl-3-hydroxy-tetra-decanoyl-ACP hydro-lyase (rxn05377_c), EC 4.2.1.0
   12-methyl-3-hydroxy-tetra-decanoyl-ACP → H2O + 12-methyl-trans-tetra-dec-2-enoyl-ACP  (cytosol)

143. 12-methyl-trans-tetra-dec-2-enoyl-ACP:NAD+ oxidoreductase (A-specific) (rxn05437_c), EC 1.3.1.0
   NADH + H+ + 12-methyl-trans-tetra-dec-2-enoyl-ACP → NAD + 12-methyl-tetra-decanoyl-ACP  (cytosol)
   Genes: 1587__SBML_DOTVSBML_DOT__peg_._1060

144. 12-methyl-tetra-decanoyl-ACP:malonyl-[acyl-carrier-protein] C-acyltransferase (decarboxylating) (rxn05379_c), EC 2.3.1.0
   Malonyl-acyl-carrierprotein- + 12-methyl-tetra-decanoyl-ACP → CO2 + ACP + 14-methyl-3-oxo-hexa-decanoyl-ACP  (cytosol)
   Genes: 1587__SBML_DOTVSBML_DOT__peg_._1066 and 1587__SBML_DOTVSBML_DOT__peg_._1070

145. 14-methyl-3-oxo-hexa-decanoyl-ACP:NADP+ oxidoreductase (rxn05380_c), EC 1.1.1.0
   NADPH + H+ + 14-methyl-3-oxo-hexa-decanoyl-ACP → NADP + 14-methyl-3-hydroxy-hexa-decanoyl-ACP  (cytosol)

146. 14-methyl-3-hydroxy-hexa-decanoyl-ACP hydro-lyase (rxn05381_c), EC 4.2.1.0
   14-methyl-3-hydroxy-hexa-decanoyl-ACP → H2O + 14-methyl-trans-hexa-dec-2-enoyl-ACP  (cytosol)

147. 14-methyl-trans-hexa-dec-2-enoyl-ACP:NAD+ oxidoreductase (A-specific) (rxn05438_c), EC 1.3.1.0
   NADH + H+ + 14-methyl-trans-hexa-dec-2-enoyl-ACP → NAD + 14-methyl-hexa-decanoyl-ACP  (cytosol)
   Genes: 1587__SBML_DOTVSBML_DOT__peg_._1060

148. DNA replication (rxn13783_c)
   → DNA replication  (cytosol)
   Genes: (1587__SBML_DOTVSBML_DOT__peg_._2456 or 1587__SBML_DOTVSBML_DOT__peg_._930) and 1587__SBML_DOTVSBML_DOT__peg_._1224 and 1587__SBML_DOTVSBML_DOT__peg_._2001 and 1587__SBML_DOTVSBML_DOT__peg_._2107 and 1587__SBML_DOTVSBML_DOT__peg_._2199 and 1587__SBML_DOTVSBML_DOT__peg_._487 and 1587__SBML_DOTVSBML_DOT__peg_._493 and 1587__SBML_DOTVSBML_DOT__peg_._585 and 1587__SBML_DOTVSBML_DOT__peg_._851 and 1587__SBML_DOTVSBML_DOT__peg_._852 and 1587__SBML_DOTVSBML_DOT__peg_._936 and 1587__SBML_DOTVSBML_DOT__peg_._937 and 1587__SBML_DOTVSBML_DOT__peg_._944 and 1587__SBML_DOTVSBML_DOT__peg_._955 and 1587__SBML_DOTVSBML_DOT__peg_._964 and 1587__SBML_DOTVSBML_DOT__peg_._966 and 1587__SBML_DOTVSBML_DOT__peg_._967 and 1587__SBML_DOTVSBML_DOT__peg_._970 and 1587__SBML_DOTVSBML_DOT__peg_._971

149. ATP:D-ribose-5-phosphate 1-phosphotransferase (rxn00771_c), EC 2.7.1.18
   ATP + H+ + ribose-5-phosphate ⇌ ADP + Ribose 1,5-bisphosphate  (cytosol)
   Genes: 1587__SBML_DOTVSBML_DOT__peg_._2288

150. isohexadecanoyl-phosphatidate cytidylyltransferase (rxn10225_c), EC 2.7.7.41
   CTP + 1,2-diisohexadecanoyl-sn-glycerol 3-phosphate ⇌ PPi + H+ + CDP-1,2-diisohexadecanoylglycerol  (cytosol)
   Genes: 1587__SBML_DOTVSBML_DOT__peg_._297

151. rxn03463 (rxn03463_c), EC 2.4.99.8
   CMP-N-acetylneuraminate + GT1a ⇌ CMP + H+ + GQ1  (cytosol)
   Genes: 1587__SBML_DOTVSBML_DOT__peg_._1231

152. Acylneuraminyl hydrolase (rxn03465_c), EC 3.2.1.18
   Neu5Ac + GT1b ⇌ H2O + GQ1  (cytosol)
   Genes: 1587__SBML_DOTVSBML_DOT__peg_._1006

153. Lactose galactohydrolase (rxn00816_c), EC 3.2.1.108, 3.2.1.23
   H2O + LACT ⇌ D-Glucose + Galactose  (cytosol)
   Genes: 1587__SBML_DOTVSBML_DOT__peg_._218 or 1587__SBML_DOTVSBML_DOT__peg_._399 or 1587__SBML_DOTVSBML_DOT__peg_._217 or 1587__SBML_DOTVSBML_DOT__peg_._399

154. D-glucose aldose-ketose-isomerase (rxn00223_c), EC 5.3.1.5
   D-Glucose ⇌ D-Fructose  (cytosol)
   Genes: 1587__SBML_DOTVSBML_DOT__peg_._508

155. ATP:D-fructose 6-phosphotransferase (rxn00547_c), EC 2.7.1.1, 2.7.1.4
   ATP + D-Fructose ⇌ ADP + H+ + D-fructose-6-phosphate  (cytosol)
   Genes: 1587__SBML_DOTVSBML_DOT__peg_._897

156. ITP:D-fructose-6-phosphate 1-phosphotransferase (rxn00557_c), EC 2.7.1.11
   ITP + D-fructose-6-phosphate ⇌ H+ + IDP + D-fructose-1,6-bisphosphate  (cytosol)
   Genes: 1587__SBML_DOTVSBML_DOT__peg_._1632 or 1587__SBML_DOTVSBML_DOT__peg_._1633

157. UTP:D-fructose-6-phosphate 1-phosphotransferase (rxn00556_c), EC 2.7.1.11
   UTP + D-fructose-6-phosphate ⇌ UDP + H+ + D-fructose-1,6-bisphosphate  (cytosol)
   Genes: 1587__SBML_DOTVSBML_DOT__peg_._1632 or 1587__SBML_DOTVSBML_DOT__peg_._1633

158. ADP:D-fructose-6-phosphate 1-phosphotransferase (rxn04043_c), EC 2.7.1.146
   ADP + D-fructose-6-phosphate ⇌ AMP + 2 H+ + D-fructose-1,6-bisphosphate  (cytosol)
   Genes: 1587__SBML_DOTVSBML_DOT__peg_._1270

159. CTP:D-fructose-6-phosphate 1-phosphotransferase (rxn00554_c), EC 2.7.1.11
   CTP + D-fructose-6-phosphate ⇌ H+ + CDP + D-fructose-1,6-bisphosphate  (cytosol)
   Genes: 1587__SBML_DOTVSBML_DOT__peg_._1632 or 1587__SBML_DOTVSBML_DOT__peg_._1633

160. D-mannose-6-phosphate aldose-ketose-isomerase (rxn00559_c), EC 5.3.1.8
   D-mannose-6-phosphate ⇌ D-fructose-6-phosphate  (cytosol)
   Genes: 1587__SBML_DOTVSBML_DOT__peg_._2336

161. D-glucose-6-phosphate aldose-ketose-isomerase (rxn00558_c), EC 5.3.1.9
   D-glucose-6-phosphate ⇌ D-fructose-6-phosphate  (cytosol)
   Genes: 1587__SBML_DOTVSBML_DOT__peg_._508

162. beta-D-fructose-2,6-bisphosphate 2-phosphohydrolase (rxn00550_c), EC 3.1.3.46
   H2O + D-Fructose 2,6-bisphosphate ⇌ Phosphate + 2 H+ + D-fructose-6-phosphate  (cytosol)
   Genes: 1587__SBML_DOTVSBML_DOT__peg_._1428

163. beta-glucosidase (methyl-alpha-D-glucoside) (rxn09978_c), EC 3.2.1.21
   H2O + alpha-Methyl-D-glucoside ⇌ D-Glucose + Methanol  (cytosol)
   Genes: 1587__SBML_DOTVSBML_DOT__peg_._1006

164. beta-glucosidase (rxn09979_c), EC 3.2.1.21
   H2O + beta-Methylglucoside ⇌ D-Glucose + Methanol  (cytosol)
   Genes: 1587__SBML_DOTVSBML_DOT__peg_._1006

165. Gal-beta1->3GalNAc-beta1->4Gal-beta1->4Glc-beta1->1'Cer galactohydrolase (rxn03462_c), EC 3.2.1.23
   H2O + GA1 ⇌ Galactose + GA2  (cytosol)
   Genes: 1587__SBML_DOTVSBML_DOT__peg_._399

166. rxn06752 (rxn06752_c), EC 3.2.1.18
   H2O + GM2 ⇌ Neu5Ac + GA2  (cytosol)
   Genes: 1587__SBML_DOTVSBML_DOT__peg_._1006

167. rxn06394 (rxn06394_c), EC 3.2.1.18
   Neu5Ac + LacCer ⇌ H2O + GM3  (cytosol)
   Genes: 1587__SBML_DOTVSBML_DOT__peg_._1006

168. rxn03467 (rxn03467_c), EC 3.2.1.18
   H2O + GT1b ⇌ Neu5Ac + GD1b  (cytosol)
   Genes: 1587__SBML_DOTVSBML_DOT__peg_._1006

169. rxn06760 (rxn06760_c), EC 3.2.1.18
   Neu5Ac + GM1 ⇌ H2O + GD1a  (cytosol)
   Genes: 1587__SBML_DOTVSBML_DOT__peg_._1006

170. rxn03185 (rxn03185_c), EC 2.4.99.8
   CMP-N-acetylneuraminate + GD1a ⇌ CMP + H+ + GT1b  (cytosol)
   Genes: 1587__SBML_DOTVSBML_DOT__peg_._1231

171. rxn06759 (rxn06759_c), EC 2.4.99.8
   CMP-N-acetylneuraminate + GM1 ⇌ CMP + H+ + GD1b  (cytosol)
   Genes: 1587__SBML_DOTVSBML_DOT__peg_._1231

172. ATP:nucleoside-phosphate phosphotransferase (rxn05814_c), EC 2.7.4.4
   ATP + Nucleoside phosphate ⇌ ADP + NDP  (cytosol)
   Genes: 1587__SBML_DOTVSBML_DOT__peg_._1226

173. L-Serine hydro-lyase (adding homocysteine) (rxn00953_c), EC 4.2.1.22
   L-Serine + Homocysteine ⇌ H2O + Cystathionine  (cytosol)
   Genes: 1587__SBML_DOTVSBML_DOT__peg_._1582 or 1587__SBML_DOTVSBML_DOT__peg_._1582

174. CDP-diacylglycerol synthetase (n-C14:1) (rxn08308_c), EC 2.7.7.41
   CTP + 1,2-ditetradec-7-enoyl-sn-glycerol 3-phosphate ⇌ PPi + H+ + CDP-1,2-ditetradec-7-enoylglycerol  (cytosol)
   Genes: 1587__SBML_DOTVSBML_DOT__peg_._297

175. O3-acetyl-L-serine:thiosulfate 2-amino-2-carboxyethyltransferase (reducing, L-cysteine-forming) (rxn05733_c), EC 2.5.1.47, 2.5.1.49
   H2S2O3 + O-Acetyl-L-serine + trdrd → Acetate + H+ + Sulfite + L-Cysteine + trdox  (cytosol)
   Genes: 1587__SBML_DOTVSBML_DOT__peg_._468 or 1587__SBML_DOTVSBML_DOT__peg_._469

176. citrate oxaloacetate-lyase (forming acetate from the pro-S carboxymethyl group of citrate) (rxn00265_c), EC 4.1.3.6
   Citrate ⇌ Acetate + Oxaloacetate  (cytosol)
   Genes: 1587__SBML_DOTVSBML_DOT__peg_._718 or 1587__SBML_DOTVSBML_DOT__peg_._717 or 1587__SBML_DOTVSBML_DOT__peg_._719

177. rxn02687 (rxn02687_c), EC 1.1.1.379, 1.2.1.-
   NAD + (R)-Mandelate ⇌ NADH + H+ + Benzoylformate  (cytosol)
   Genes: 1587__SBML_DOTVSBML_DOT__peg_._1830

178. 2-Aryl-2-methylmalonate carboxy-lyase (rxn03509_c), EC 4.1.1.76
   H+ + 2-Aryl-2-methylmalonate ⇌ CO2 + 2-Arylpropionate  (cytosol)
   Genes: 1587__SBML_DOTVSBML_DOT__peg_._1402 or 1587__SBML_DOTVSBML_DOT__peg_._1403 or 1587__SBML_DOTVSBML_DOT__peg_._1404

179. ATP:sedoheptulose 1-phosphotransferase (rxn02703_c), EC 2.7.1.3
   ATP + Volemulose ⇌ ADP + Sedoheptulose 1-phosphate  (cytosol)
   Genes: 1587__SBML_DOTVSBML_DOT__peg_._568

180. reduced-riboflavin:NAD+ oxidoreductase (rxn08521_c), EC 1.5.1.30, 1.5.1.41
   NADH + 2 H+ + Riboflavin ⇌ NAD + Reduced riboflavin  (cytosol)
   Genes: 1587__SBML_DOTVSBML_DOT__peg_._1246

181. NAD kinase (dTTP) (rxn10060_c), EC 2.7.1.23
   NAD + TTP ⇌ NADP + H+ + dTDP  (cytosol)
   Genes: 1587__SBML_DOTVSBML_DOT__peg_._1381

182. methionyl aminopeptidase (rxn12638_c)
   H2O + gly-pro-L → Glycine + L-Proline  (cytosol)
   Genes: 1587__SBML_DOTVSBML_DOT__peg_._1345 or 1587__SBML_DOTVSBML_DOT__peg_._1525

183. isotetradecanoyl-phosphatidate cytidylyltransferase (rxn10222_c), EC 2.7.7.41
   CTP + 1,2-diisotetradecanoyl-sn-glycerol 3-phosphate ⇌ PPi + H+ + CDP-1,2-diisotetradecanoylglycerol  (cytosol)
   Genes: 1587__SBML_DOTVSBML_DOT__peg_._297

184. lactate oxidation (rxn08792_c), EC 1.1.2.3
   L-Lactate + Ubiquinone-8 → Pyruvate + Ubiquinol-8  (cytosol)
   Genes: 1587__SBML_DOTVSBML_DOT__peg_._1717 or 1587__SBML_DOTVSBML_DOT__peg_._227 or 1587__SBML_DOTVSBML_DOT__peg_._529

185. Biuret amidohydrolase (rxn03848_c), EC 3.5.1.84
   H2O + H+ + Biuret ⇌ CO2 + NH3 + Urea  (cytosol)
   Genes: 1587__SBML_DOTVSBML_DOT__peg_._2116 or 1587__SBML_DOTVSBML_DOT__peg_._724

186. 14-methyl-trans-pentadec-2-enoyl-ACP:NAD+ oxidoreductase (A-specific) (rxn05450_c), EC 1.3.1.0
   NADH + H+ + 14-methyl-trans-pentadec-2-enoyl-ACP → NAD + 14-methyl-pentadecanoyl-ACP  (cytosol)
   Genes: 1587__SBML_DOTVSBML_DOT__peg_._1060

187. Undecaprenyl-diphospho-N-acetylmuramoyl-(N-acetylglucosamine)- (rxn03406_c), EC 6.3.1.2
   ATP + NH3 + Undecaprenyl-diphospho-N-acetylmuramoyl-(N-acetylglucosamine)-L-alanyl-D-glutamyl-L-lysyl-D-alanyl-D-alanine → ADP + Phosphate + H+ + Undecaprenyl-diphospho-N-acetylmuramoyl-(N-acetylglucosamine)-L-alanyl-D-glutaminyl-L-lysyl-D-alanyl-D-alanine  (cytosol)
   Genes: 1587__SBML_DOTVSBML_DOT__peg_._2012 or 1587__SBML_DOTVSBML_DOT__peg_._514

188. 10-methyl-trans-undec-2-enoyl-ACP:NAD+ oxidoreductase (A-specific) (rxn05448_c), EC 1.3.1.0
   NADH + H+ + 10-methyl-trans-undec-2-enoyl-ACP → NAD + 10-methyl-undecanoyl-ACP  (cytosol)
   Genes: 1587__SBML_DOTVSBML_DOT__peg_._1060

189. 10-methyl-undecanoyl-ACP:malonyl-[acyl-carrier-protein] C-acyltransferase (decarboxylating) (rxn05425_c), EC 2.3.1.0
   Malonyl-acyl-carrierprotein- + 10-methyl-undecanoyl-ACP → CO2 + ACP + 12-methyl-3-oxo-tridecanoyl-ACP  (cytosol)
   Genes: 1587__SBML_DOTVSBML_DOT__peg_._1066 and 1587__SBML_DOTVSBML_DOT__peg_._1070

190. 6-methyl-trans-hept-2-enoyl-ACP:NAD+ oxidoreductase (A-specific) (rxn05446_c), EC 1.3.1.0
   NADH + H+ + 6-methyl-trans-hept-2-enoyl-ACP → NAD + 6-methyl-heptanoyl-ACP  (cytosol)
   Genes: 1587__SBML_DOTVSBML_DOT__peg_._1060

191. 6-methyl-heptanoyl-ACP:malonyl-[acyl-carrier-protein] C-acyltransferase (decarboxylating) (rxn05417_c), EC 2.3.1.0
   Malonyl-acyl-carrierprotein- + 6-methyl-heptanoyl-ACP → CO2 + ACP + 8-methyl-3-oxo-nonanoyl-ACP  (cytosol)
   Genes: 1587__SBML_DOTVSBML_DOT__peg_._1066 and 1587__SBML_DOTVSBML_DOT__peg_._1070

192. guanylate kinase (GMP:dATP) (rxn09562_c)
   H+ + dATP + GMP ⇌ GDP + dADP  (cytosol)
   Genes: 1587__SBML_DOTVSBML_DOT__peg_._1226

193. rxn03282 (rxn03282_c), EC 1.1.1.1
   NAD + 5beta-Cholestane-3alpha,7alpha,26-triol ⇌ NADH + H+ + 3alpha,7alpha-Dihydroxy-5beta-cholestan-26-al  (cytosol)
   Genes: 1587__SBML_DOTVSBML_DOT__peg_._2161 or 1587__SBML_DOTVSBML_DOT__peg_._2162

194. RNA transcription (rxn13784_c)
   → RNA transcription  (cytosol)
   Genes: 1587__SBML_DOTVSBML_DOT__peg_._1731 and 1587__SBML_DOTVSBML_DOT__peg_._1732 and 1587__SBML_DOTVSBML_DOT__peg_._2200 and 1587__SBML_DOTVSBML_DOT__peg_._302 and 1587__SBML_DOTVSBML_DOT__peg_._651 and 1587__SBML_DOTVSBML_DOT__peg_._792 and 1587__SBML_DOTVSBML_DOT__peg_._793 and 1587__SBML_DOTVSBML_DOT__peg_._867 and 1587__SBML_DOTVSBML_DOT__peg_._973

195. CDP-diacylglycerol synthetase (n-C12:0) (rxn08306_c), EC 2.7.7.41
   CTP + 1,2-didodecanoyl-sn-glycerol 3-phosphate ⇌ PPi + H+ + CDP-1,2-didodecanoylglycerol  (cytosol)
   Genes: 1587__SBML_DOTVSBML_DOT__peg_._297

196. aminopeptidase (rxn12643_c), EC 3.4.13.18
   H2O + Ala-Leu → L-Alanine + L-Leucine  (cytosol)
   Genes: 1587__SBML_DOTVSBML_DOT__peg_._1345 or 1587__SBML_DOTVSBML_DOT__peg_._1525

197. isotetradecanoyl-lipoteichoic acid synthesis (n=24), linked, unsubstituted (rxn10294_c), EC 2.7.8.12
   24 CDPglycerol + Diglucosyl-1,2 diisotetradecanoylglycerol ⇌ 24 CMP + 24 H+ + Isotetradecanoyllipoteichoic acid (n=24), linked, unsubstituted  (cytosol)
   Genes: 1587__SBML_DOTVSBML_DOT__peg_._580

198. isotetradecanoyl-lipoteichoic acid synthesis (n=24), unlinked, D-alanine substituted (rxn10321_c)
   24 ATP + 24 D-Alanine + Isotetradecanoyllipoteichoic acid (n=24), linked, unsubstituted → 24 PPi + 24 AMP + 48 H+ + Isotetradecanoyllipoteichoic acid (n=24), linked, D-alanine substituted  (cytosol)
   Genes: 1587__SBML_DOTVSBML_DOT__peg_._374

199. isotetradecanoyl-lipoteichoic acid synthesis (n=24), linked, glucose substituted (rxn10303_c), EC 2.4.1.52
   24 UDP-glucose + Isotetradecanoyllipoteichoic acid (n=24), linked, unsubstituted ⇌ 24 UDP + Isotetradecanoyllipoteichoic acid (n=24), linked, glucose substituted  (cytosol)
   Genes: 1587__SBML_DOTVSBML_DOT__peg_._354

200. Secondary_alcohol:NAD+ oxidoreductase (rxn05872_c), EC 1.1.1.1
   NAD + Secondary alcohol ⇌ NADH + H+ + Ketone  (cytosol)
   Genes: 1587__SBML_DOTVSBML_DOT__peg_._2161 or 1587__SBML_DOTVSBML_DOT__peg_._2162

201. Protein biosynthesis (rxn13782_c)
   → Protein biosynthesis  (cytosol)
   Genes: (1587__SBML_DOTVSBML_DOT__peg_._1419 or 1587__SBML_DOTVSBML_DOT__peg_._1887) and (1587__SBML_DOTVSBML_DOT__peg_._261 or 1587__SBML_DOTVSBML_DOT__peg_._664) and 1587__SBML_DOTVSBML_DOT__peg_._1085 and 1587__SBML_DOTVSBML_DOT__peg_._1086 and 1587__SBML_DOTVSBML_DOT__peg_._1179 and 1587__SBML_DOTVSBML_DOT__peg_._1190 and 1587__SBML_DOTVSBML_DOT__peg_._1194 and 1587__SBML_DOTVSBML_DOT__peg_._1215 and 1587__SBML_DOTVSBML_DOT__peg_._1223 and 1587__SBML_DOTVSBML_DOT__peg_._1513 and 1587__SBML_DOTVSBML_DOT__peg_._1523 and 1587__SBML_DOTVSBML_DOT__peg_._1524 and 1587__SBML_DOTVSBML_DOT__peg_._1723 and 1587__SBML_DOTVSBML_DOT__peg_._1727 and 1587__SBML_DOTVSBML_DOT__peg_._1789 and 1587__SBML_DOTVSBML_DOT__peg_._1872 and 1587__SBML_DOTVSBML_DOT__peg_._1883 and 1587__SBML_DOTVSBML_DOT__peg_._1897 and 1587__SBML_DOTVSBML_DOT__peg_._1898 and 1587__SBML_DOTVSBML_DOT__peg_._2002 and 1587__SBML_DOTVSBML_DOT__peg_._2105 and 1587__SBML_DOTVSBML_DOT__peg_._2106 and 1587__SBML_DOTVSBML_DOT__peg_._2188 and 1587__SBML_DOTVSBML_DOT__peg_._2191 and 1587__SBML_DOTVSBML_DOT__peg_._2230 and 1587__SBML_DOTVSBML_DOT__peg_._2437 and 1587__SBML_DOTVSBML_DOT__peg_._2507 and 1587__SBML_DOTVSBML_DOT__peg_._2602 and 1587__SBML_DOTVSBML_DOT__peg_._2603 and 1587__SBML_DOTVSBML_DOT__peg_._282 and 1587__SBML_DOTVSBML_DOT__peg_._292 and 1587__SBML_DOTVSBML_DOT__peg_._330 and 1587__SBML_DOTVSBML_DOT__peg_._38 and 1587__SBML_DOTVSBML_DOT__peg_._425 and 1587__SBML_DOTVSBML_DOT__peg_._482 and 1587__SBML_DOTVSBML_DOT__peg_._531 and 1587__SBML_DOTVSBML_DOT__peg_._532 and 1587__SBML_DOTVSBML_DOT__peg_._588 and 1587__SBML_DOTVSBML_DOT__peg_._589 and 1587__SBML_DOTVSBML_DOT__peg_._590 and 1587__SBML_DOTVSBML_DOT__peg_._644 and 1587__SBML_DOTVSBML_DOT__peg_._645 and 1587__SBML_DOTVSBML_DOT__peg_._650 and 1587__SBML_DOTVSBML_DOT__peg_._652 and 1587__SBML_DOTVSBML_DOT__peg_._653 and 1587__SBML_DOTVSBML_DOT__peg_._654 and 1587__SBML_DOTVSBML_DOT__peg_._658 and 1587__SBML_DOTVSBML_DOT__peg_._659 and 1587__SBML_DOTVSBML_DOT__peg_._660 and 1587__SBML_DOTVSBML_DOT__peg_._661 and 1587__SBML_DOTVSBML_DOT__peg_._662 and 1587__SBML_DOTVSBML_DOT__peg_._663 and 1587__SBML_DOTVSBML_DOT__peg_._665 and 1587__SBML_DOTVSBML_DOT__peg_._666 and 1587__SBML_DOTVSBML_DOT__peg_._667 and 1587__SBML_DOTVSBML_DOT__peg_._668 and 1587__SBML_DOTVSBML_DOT__peg_._669 and 1587__SBML_DOTVSBML_DOT__peg_._670 and 1587__SBML_DOTVSBML_DOT__peg_._671 and 1587__SBML_DOTVSBML_DOT__peg_._672 and 1587__SBML_DOTVSBML_DOT__peg_._673 and 1587__SBML_DOTVSBML_DOT__peg_._674 and 1587__SBML_DOTVSBML_DOT__peg_._675 and 1587__SBML_DOTVSBML_DOT__peg_._676 and 1587__SBML_DOTVSBML_DOT__peg_._677 and 1587__SBML_DOTVSBML_DOT__peg_._678 and 1587__SBML_DOTVSBML_DOT__peg_._680 and 1587__SBML_DOTVSBML_DOT__peg_._681 and 1587__SBML_DOTVSBML_DOT__peg_._858 and 1587__SBML_DOTVSBML_DOT__peg_._864 and 1587__SBML_DOTVSBML_DOT__peg_._865 and 1587__SBML_DOTVSBML_DOT__peg_._927 and 1587__SBML_DOTVSBML_DOT__peg_._963 and 1587__SBML_DOTVSBML_DOT__peg_._965 and 1587__SBML_DOTVSBML_DOT__peg_._972

202. CDP-diacylglycerol synthetase (n-C16:1) (rxn08310_c), EC 2.7.7.41
   CTP + 1,2-dihexadec-9-enoyl-sn-glycerol 3-phosphate ⇌ PPi + H+ + CDP-1,2-dihexadec-9-enoylglycerol  (cytosol)
   Genes: 1587__SBML_DOTVSBML_DOT__peg_._297

203. anteisopentadecanoyl-phosphatidate cytidylyltransferase (rxn10224_c), EC 2.7.7.41
   CTP + 1,2-dianteisopentadecanoyl-sn-glycerol 3-phosphate ⇌ PPi + H+ + CDP-1,2-dianteisopentadecanoylglycerol  (cytosol)
   Genes: 1587__SBML_DOTVSBML_DOT__peg_._297

204. UDPglucosamine 4-epimerase (rxn02737_c), EC 5.1.3.16
   UDP-glucosamine ⇌ UDP-galactosamine  (cytosol)
   Genes: 1587__SBML_DOTVSBML_DOT__peg_._216

205. Arbutin 6-phosphate glucohydrolase (rxn08025_c), EC 3.2.1.86
   H2O + Arbutin-6P ⇌ D-glucose-6-phosphate + Quinol  (cytosol)
   Genes: 1587__SBML_DOTVSBML_DOT__peg_._1006 or 1587__SBML_DOTVSBML_DOT__peg_._1292 or 1587__SBML_DOTVSBML_DOT__peg_._1293 or 1587__SBML_DOTVSBML_DOT__peg_._1294 or 1587__SBML_DOTVSBML_DOT__peg_._1967 or 1587__SBML_DOTVSBML_DOT__peg_._459 or 1587__SBML_DOTVSBML_DOT__peg_._602 or 1587__SBML_DOTVSBML_DOT__peg_._603 or 1587__SBML_DOTVSBML_DOT__peg_._604

206. 6-phospho-beta-glucosidase (rxn09992_c)
   H2O + Salicin-6P → D-glucose-6-phosphate + Saligenin  (cytosol)
   Genes: 1587__SBML_DOTVSBML_DOT__peg_._1006 or 1587__SBML_DOTVSBML_DOT__peg_._1292 or 1587__SBML_DOTVSBML_DOT__peg_._1293 or 1587__SBML_DOTVSBML_DOT__peg_._1294 or 1587__SBML_DOTVSBML_DOT__peg_._1967 or 1587__SBML_DOTVSBML_DOT__peg_._459 or 1587__SBML_DOTVSBML_DOT__peg_._602 or 1587__SBML_DOTVSBML_DOT__peg_._603 or 1587__SBML_DOTVSBML_DOT__peg_._604

207. ATP:erythritol 4-phosphotransferase (rxn01754_c), EC 2.7.1.27
   ATP + Phycite ⇌ ADP + D-Erythritol 4-phosphate  (cytosol)
   Genes: 1587__SBML_DOTVSBML_DOT__peg_._1982 or 1587__SBML_DOTVSBML_DOT__peg_._1983 or 1587__SBML_DOTVSBML_DOT__peg_._1984

208. 3-Oxooctodecanoyl-ACP:malonyl-[acyl-carrier-protein] C-acyltransferase (decarboxylating) (rxn05460_c), EC 2.3.1.0
   hexadecanoyl-acp + Malonyl-acyl-carrierprotein- → CO2 + ACP + 3-Oxooctodecanoyl-ACP  (cytosol)
   Genes: 1587__SBML_DOTVSBML_DOT__peg_._1066 and 1587__SBML_DOTVSBML_DOT__peg_._1070

209. rxn04132 (rxn04132_c)
   H2O + 5-Hydroxyisourate → CO2 + H+ + (R)-Allantoin  (cytosol)

210. anteisopentadecanoyl-lipoteichoic acid synthesis (n=24), linked, unsubstituted (rxn10296_c), EC 2.7.8.12
   24 CDPglycerol + Diglucosyl-1,2 dianteisopentadecanoylglycerol ⇌ 24 CMP + 24 H+ + Anteisopentadecanoyllipoteichoic acid (n=24), linked, unsubstituted  (cytosol)
   Genes: 1587__SBML_DOTVSBML_DOT__peg_._580

211. anteisopentadecanoyl-lipoteichoic acid synthesis (n=24), linked, glucose substituted (rxn10305_c), EC 2.4.1.52
   24 UDP-glucose + Anteisopentadecanoyllipoteichoic acid (n=24), linked, unsubstituted ⇌ 24 UDP + Anteisopentadecanoyllipoteichoic acid (n=24), linked, glucose substituted  (cytosol)
   Genes: 1587__SBML_DOTVSBML_DOT__peg_._354

212. anteisopentadecanoyl-lipoteichoic acid synthesis (n=24), unlinked, D-alanine substituted (rxn10323_c)
   24 ATP + 24 D-Alanine + Anteisopentadecanoyllipoteichoic acid (n=24), linked, unsubstituted → 24 PPi + 24 AMP + 47 H+ + Anteisopentadecanoyllipoteichoic acid (n=24), linked, D-alanine substituted  (cytosol)
   Genes: 1587__SBML_DOTVSBML_DOT__peg_._374

213. ATP:protein-L-histidine N(pi)-phosphotransferase (rxn06197_c), EC 2.7.13.1
   ATP + Protein histidine ⇌ ADP + H+ + Protein N-pros-phosphohistidine  (cytosol)
   Genes: 1587__SBML_DOTVSBML_DOT__peg_._2017 or 1587__SBML_DOTVSBML_DOT__peg_._2170 or 1587__SBML_DOTVSBML_DOT__peg_._2331

214. L-Serine hydro-lyase (adding homocysteine) (rxn03380_c), EC 4.2.1.22
   L-Serine + Selenohomocysteine ⇌ H2O + Selenocystathionine  (cytosol)
   Genes: 1587__SBML_DOTVSBML_DOT__peg_._1582

215. CDP-diacylglycerol synthetase (n-C18:1) (rxn08312_c), EC 2.7.7.41
   CTP + 1,2-dioctadec-11-enoyl-sn-glycerol 3-phosphate ⇌ PPi + H+ + CDP-1,2-dioctadec-11-enoylglycerol  (cytosol)
   Genes: 1587__SBML_DOTVSBML_DOT__peg_._297

216. rxn06750 (rxn06750_c), EC 2.4.99.8
   CMP-N-acetylneuraminate + GM2 ⇌ CMP + H+ + GD2  (cytosol)
   Genes: 1587__SBML_DOTVSBML_DOT__peg_._1231

217. CDP-diacylglycerol synthetase (n-C16:0) (rxn08309_c), EC 2.7.7.41
   CTP + 1,2-dihexadecanoyl-sn-glycerol 3-phosphate ⇌ PPi + H+ + CDP-1,2-dihexadecanoylglycerol  (cytosol)
   Genes: 1587__SBML_DOTVSBML_DOT__peg_._297

218. 4-methyl-trans-pent-2-enoyl-ACP:NAD+ oxidoreductase (A-specific) (rxn05445_c), EC 1.3.1.0
   NADH + H+ + 4-methyl-trans-pent-2-enoyl-ACP → NAD + 4-methyl-pentanoyl-ACP  (cytosol)
   Genes: 1587__SBML_DOTVSBML_DOT__peg_._1060

219. 4-methyl-pentanoyl-ACP:malonyl-[acyl-carrier-protein] C-acyltransferase (decarboxylating) (rxn05413_c), EC 2.3.1.0
   Malonyl-acyl-carrierprotein- + 4-methyl-pentanoyl-ACP → CO2 + ACP + 6-methyl-3-oxo-heptanoyl-ACP  (cytosol)
   Genes: 1587__SBML_DOTVSBML_DOT__peg_._1066 and 1587__SBML_DOTVSBML_DOT__peg_._1070

220. 12-methyl-trans-tridec-2-enoyl-ACP:NAD+ oxidoreductase (A-specific) (rxn05449_c), EC 1.3.1.0
   NADH + H+ + 12-methyl-trans-tridec-2-enoyl-ACP → NAD + 12-methyl-tridecanoyl-ACP  (cytosol)
   Genes: 1587__SBML_DOTVSBML_DOT__peg_._1060

221. 12-methyl-tridecanoyl-ACP:malonyl-[acyl-carrier-protein] C-acyltransferase (decarboxylating) (rxn05429_c), EC 2.3.1.0
   Malonyl-acyl-carrierprotein- + 12-methyl-tridecanoyl-ACP → CO2 + ACP + 14-methyl-3-oxo-pentadecanoyl-ACP  (cytosol)
   Genes: 1587__SBML_DOTVSBML_DOT__peg_._1066 and 1587__SBML_DOTVSBML_DOT__peg_._1070

222. [Protein]-L-serine epimerase (rxn06870_c), EC 5.1.1.16
   Protein serine ⇌ [Protein]-D-serine  (cytosol)
   Genes: 1587__SBML_DOTVSBML_DOT__peg_._2058

223. ADP:D-ribose-5-phosphate adenylyltransferase (rxn00773_c), EC 2.7.7.35
   ADP + ribose-5-phosphate ⇌ Phosphate + ADPribose  (cytosol)
   Genes: 1587__SBML_DOTVSBML_DOT__peg_._2070

224. isopentadecanoyl-lipoteichoic acid synthesis (n=24), linked, unsubstituted (rxn10295_c), EC 2.7.8.12
   24 CDPglycerol + Diglucosyl-1,2 diisopentadecanoylglycerol ⇌ 24 CMP + 24 H+ + Isopentadecanoyllipoteichoic acid (n=24), linked, unsubstituted  (cytosol)
   Genes: 1587__SBML_DOTVSBML_DOT__peg_._580

225. isopentadecanoyl-lipoteichoic acid synthesis (n=24), linked, glucose substituted (rxn10304_c), EC 2.4.1.52
   24 UDP-glucose + Isopentadecanoyllipoteichoic acid (n=24), linked, unsubstituted ⇌ 24 UDP + Isopentadecanoyllipoteichoic acid (n=24), linked, glucose substituted  (cytosol)
   Genes: 1587__SBML_DOTVSBML_DOT__peg_._354

226. isopentadecanoyl-lipoteichoic acid synthesis (n=24), unlinked, D-alanine substituted (rxn10322_c)
   24 ATP + 24 D-Alanine + Isopentadecanoyllipoteichoic acid (n=24), linked, unsubstituted → 24 PPi + 24 AMP + 48 H+ + Isopentadecanoyllipoteichoic acid (n=24), linked, D-alanine substituted  (cytosol)
   Genes: 1587__SBML_DOTVSBML_DOT__peg_._374

227. CMP-N-acetylneuraminate:alpha-N-acetylneuraminyl-2,3-beta-D-galactoside alpha-2,8-N-acetylneuraminyltransferase (rxn06728_c), EC 2.4.99.8
   CMP-N-acetylneuraminate + alpha-N-Acetylneuraminyl-2,3-beta-D-galactosyl-R ⇌ CMP + H+ + alpha-N-Acetylneuraminyl-2,8-alpha-N-acetylneuraminyl-2,3-beta-D- galactosyl-R  (cytosol)
   Genes: 1587__SBML_DOTVSBML_DOT__peg_._1231

228. Lysolecithin 2,3-acylmutase (rxn02391_c), EC 5.4.1.1
   3-Lysolecithin ⇌ 2-Lysolecithin  (cytosol)
   Genes: 1587__SBML_DOTVSBML_DOT__peg_._613

229. isopentadecanoyl-phosphatidate cytidylyltransferase (rxn10223_c), EC 2.7.7.41
   CTP + 1,2-diisopentadecanoyl-sn-glycerol 3-phosphate ⇌ PPi + H+ + CDP-1,2-diisopentadecanoylglycerol  (cytosol)
   Genes: 1587__SBML_DOTVSBML_DOT__peg_._297

230. Dihydrolipoamide:NAD+ oxidoreductase (rxn01241_c), EC 1.8.1.4
   NAD + Dihydrolipoamide ⇌ NADH + H+ + Lipoamide  (cytosol)
   Genes: 1587__SBML_DOTVSBML_DOT__peg_._2030

231. 6-phospho-beta-D-glucosyl-(1->4)-D-glucose 6-phosphoglucohydrolase (rxn00608_c), EC 3.2.1.86
   H2O + cellobiose 6-phoshate → D-Glucose + D-glucose-6-phosphate  (cytosol)
   Genes: (1587__SBML_DOTVSBML_DOT__peg_._1006 or 1587__SBML_DOTVSBML_DOT__peg_._1292 or 1587__SBML_DOTVSBML_DOT__peg_._1293 or 1587__SBML_DOTVSBML_DOT__peg_._1294 or 1587__SBML_DOTVSBML_DOT__peg_._1967 or 1587__SBML_DOTVSBML_DOT__peg_._459 or 1587__SBML_DOTVSBML_DOT__peg_._602 or 1587__SBML_DOTVSBML_DOT__peg_._603 or 1587__SBML_DOTVSBML_DOT__peg_._604) or (1587__SBML_DOTVSBML_DOT__peg_._1006 or 1587__SBML_DOTVSBML_DOT__peg_._1292 or 1587__SBML_DOTVSBML_DOT__peg_._1293 or 1587__SBML_DOTVSBML_DOT__peg_._1294 or 1587__SBML_DOTVSBML_DOT__peg_._1967 or 1587__SBML_DOTVSBML_DOT__peg_._459 or 1587__SBML_DOTVSBML_DOT__peg_._602 or 1587__SBML_DOTVSBML_DOT__peg_._603 or 1587__SBML_DOTVSBML_DOT__peg_._604)

232. 8-methyl-trans-non-2-enoyl-ACP:NAD+ oxidoreductase (A-specific) (rxn05447_c), EC 1.3.1.0
   NADH + H+ + 8-methyl-trans-non-2-enoyl-ACP → NAD + 8-methyl-nonanoyl-ACP  (cytosol)
   Genes: 1587__SBML_DOTVSBML_DOT__peg_._1060

233. 8-methyl-nonanoyl-ACP:malonyl-[acyl-carrier-protein] C-acyltransferase (decarboxylating) (rxn05421_c), EC 2.3.1.0
   Malonyl-acyl-carrierprotein- + 8-methyl-nonanoyl-ACP → CO2 + ACP + 10-methyl-3-oxo-undecanoyl-ACP  (cytosol)
   Genes: 1587__SBML_DOTVSBML_DOT__peg_._1066 and 1587__SBML_DOTVSBML_DOT__peg_._1070

234. myristoyl-lipoteichoic acid synthesis (n=24), linked, unsubstituted (rxn10290_c), EC 2.7.8.12
   24 CDPglycerol + Diglucosyl-1,2 dimyristoylglycerol ⇌ 24 CMP + 24 H+ + Myristoyllipoteichoic acid (n=24), linked, unsubstituted  (cytosol)
   Genes: 1587__SBML_DOTVSBML_DOT__peg_._580

235. myristoyl-lipoteichoic acid synthesis (n=24), unlinked, D-alanine substituted (rxn10317_c)
   24 ATP + 24 D-Alanine + Myristoyllipoteichoic acid (n=24), linked, unsubstituted → 24 PPi + 24 AMP + 50 H+ + Myristoyllipoteichoic acid (n=24), linked, D-alanine substituted  (cytosol)
   Genes: 1587__SBML_DOTVSBML_DOT__peg_._374

236. myristoyl-lipoteichoic acid synthesis (n=24), linked, glucose substituted (rxn10299_c), EC 2.4.1.52
   24 UDP-glucose + Myristoyllipoteichoic acid (n=24), linked, unsubstituted ⇌ 24 UDP + Myristoyllipoteichoic acid (n=24), linked, glucose substituted  (cytosol)
   Genes: 1587__SBML_DOTVSBML_DOT__peg_._354

237. Undecaprenyl-diphospho-N-acetylmuramoyl-(N-acetylglucosamine)- (rxn03409_c), EC 6.3.1.2
   ATP + NH3 + Undecaprenyl-diphospho-N-acetylmuramoyl--N-acetylglucosamine-L-ala-D-glu-meso-2-6-diaminopimeloyl-D-ala-D-ala → ADP + Phosphate + H+ + Undecaprenyl-diphospho-N-acetylmuramoyl-(N-acetylglucosamine)-L-alanyl-D-glutaminyl-meso-2,6-diaminopimeloyl-D-alanyl-D-alanine  (cytosol)
   Genes: 1587__SBML_DOTVSBML_DOT__peg_._2012 or 1587__SBML_DOTVSBML_DOT__peg_._514

238. CDP-glycerol:poly(glycerophosphate) glycerophosphotransferase (rxn10192_c), EC 2.7.8.12
   45 CDPglycerol + N-Acetyl-beta-D-mannosaminyl-1,4-N-acetyl-D- glucosaminyldiphosphoundecaprenol ⇌ 45 CMP + 45 H+ + Prenol-45n teichoic acid  (cytosol)
   Genes: 1587__SBML_DOTVSBML_DOT__peg_._580 and 1587__SBML_DOTVSBML_DOT__peg_._580

239. Poly(glycerol-phosphate) alpha-glucosyltransferase (rxn10193_c), EC 2.4.1.52
   45 UDP-glucose + Prenol-45n teichoic acid ⇌ 45 UDP + Prenol-45n teichoic acid-glucose substituted  (cytosol)
   Genes: 1587__SBML_DOTVSBML_DOT__peg_._354

240. D-alanine-poly(phosphoribitol) ligase (rxn10191_c), EC 6.1.1.13
   45 ATP + 45 D-Alanine + Prenol-45n teichoic acid → 45 PPi + 45 AMP + 90 H+ + Prenol-45n teichoic acid-alanine substituted  (cytosol)
   Genes: 1587__SBML_DOTVSBML_DOT__peg_._371 and 1587__SBML_DOTVSBML_DOT__peg_._372 and 1587__SBML_DOTVSBML_DOT__peg_._374

241. adenylate kinase (Inorganic triphosphate) (rxn10052_c)
   AMP + Triphosphate ⇌ ADP + PPi  (cytosol)
   Genes: 1587__SBML_DOTVSBML_DOT__peg_._656

242. rxn04133 (rxn04133_c)
   H2O + 5-Hydroxyisourate → CO2 + H+ + Allantoin  (cytosol)

243. palmitoyl-lipoteichoic acid synthesis (n=24), linked, unsubstituted (rxn10289_c), EC 2.7.8.12
   24 CDPglycerol + Diglucosyl-1,2 dipalmitoylglycerol ⇌ 24 CMP + 24 H+ + Palmitoyllipoteichoic acid (n=24), linked, unsubstituted  (cytosol)
   Genes: 1587__SBML_DOTVSBML_DOT__peg_._580

244. palmitoyl-lipoteichoic acid synthesis (n=24), linked, glucose substituted (rxn10298_c), EC 2.4.1.52
   24 UDP-glucose + Palmitoyllipoteichoic acid (n=24), linked, unsubstituted ⇌ 24 UDP + Palmitoyllipoteichoic acid (n=24), linked, glucose substituted  (cytosol)
   Genes: 1587__SBML_DOTVSBML_DOT__peg_._354

245. palmitoyl-lipoteichoic acid synthesis (n=24), unlinked, D-alanine substituted (rxn10316_c)
   24 ATP + 24 D-Alanine + Palmitoyllipoteichoic acid (n=24), linked, unsubstituted → 24 PPi + 24 AMP + 48 H+ + Palmitoyllipoteichoic acid (n=24), linked, D-alanine substituted  (cytosol)
   Genes: 1587__SBML_DOTVSBML_DOT__peg_._374

246. hydrogen peroxide reductase (thioredoxin) (rxn09296_c), EC 1.11.1.-
   H2O2 + trdrd → 2 H2O + trdox  (cytosol)
   Genes: Thioredoxin

247. trans-Octodec-2-enoyl-ACP:NAD+ oxidoreductase (A-specific) (rxn05464_c), EC 1.3.1.0
   NADH + H+ + trans-Octodec-2-enoyl-ACP → NAD + Octodecanoyl-ACP  (cytosol)
   Genes: 1587__SBML_DOTVSBML_DOT__peg_._1060

248. CDP-diacylglycerol synthetase (n-C14:0) (rxn08307_c), EC 2.7.7.41
   CTP + 1,2-ditetradecanoyl-sn-glycerol 3-phosphate ⇌ PPi + H+ + CDP-1,2-ditetradecanoylglycerol  (cytosol)
   Genes: 1587__SBML_DOTVSBML_DOT__peg_._297

249. 2-dehydropantoate formaldehyde-lyase (3-methyl-2-oxobutanoate-forming) (rxn00905_c), EC 2.1.2.11, 4.1.2.12
   2-Dehydropantoate ⇌ Formaldehyde + 3-Methyl-2-oxobutanoate  (cytosol)
   Genes: 1587__SBML_DOTVSBML_DOT__peg_._1751 or 1587__SBML_DOTVSBML_DOT__peg_._2462

250. formaldehyde:NAD+ oxidoreductase (mycothiol-formylating) (rxn03618_c), EC 1.2.1.-, 1.2.1.66
   NAD + Formaldehyde + Mycothiol ⇌ NADH + H+ + S-Formylmycothiol  (cytosol)
   Genes: 1587__SBML_DOTVSBML_DOT__peg_._1830

251. TECA4S (rxn10197_c)
   H2O + 30 UDP-glucose + 30 UDP-N-acetyl-D-galactosamine → 30 UDP + 30 H+ + 30 UMP + tcam  (cytosol)

252. trans-hexaprenyltranstransferase (rxn03891_c), EC 2.5.1.-, 2.5.1.30
   Isopentenyldiphosphate + all-trans-Hexaprenyl diphosphate → PPi + H+ + all-trans-Heptaprenyl diphosphate  (cytosol)

253. rxn12008 (rxn12008_c), EC 2.5.1.-
   Isopentenyldiphosphate + all-trans-Heptaprenyl diphosphate → PPi + H+ + Farnesylfarnesylgeraniol  (cytosol)

254. Lysophospholipase L1 (2-acylglycerophosphoglycerol, n-C18:0) (periplasm) (rxn08815_c), EC 3.1.1.5
   H+ + ocdca + Glycerophosphoglycerol → H2O + 1-Acyl-sn-glycero-3-phosphoglycerol octadecanoyl  (cytosol)

255. Phospholipase A2 (phosphatidylglycerol, n-C18:0) (periplasm) (rxn09163_c), EC 3.1.1.4
   H+ + ocdca + 1-Acyl-sn-glycero-3-phosphoglycerol octadecanoyl → H2O + Phosphatidylglycerol dioctadecanoyl  (cytosol)

256. stearoyl-cardiolipin synthase (rxn10336_c)
   2 Phosphatidylglycerol dioctadecanoyl → Glycerol + Stearoylcardiolipin (B. subtilis)  (cytosol)

257. 2-octaprenyl-6-methoxyphenol hydroxylase (rxn12224_c)
   O2 + 2-Octaprenyl-6-methoxyphenol → H2O + 2-Octaprenyl-6-methoxy-1,4-benzoquinone  (cytosol)

258. 2-octaprenylphenol hydroxylase (rxn12225_c)
   O2 + 2 2-Octaprenylphenol → 2 2-Octaprenyl-6-hydroxyphenol  (cytosol)

259. Lysophospholipase L2 (2-acylglycerophosphoethanolamine, n-C18:0) (rxn08843_c), EC 3.1.1.5
   H+ + Glycerophosphoethanolamine + ocdca → H2O + 2-Acyl-sn-glycero-3-phosphoethanolamine (n-C18:0)  (cytosol)

260. Phospholipase A1 (phosphatidylethanolamine, n-C18:0) (periplasm) (rxn09135_c), EC 3.1.1.32
   H+ + ocdca + 2-Acyl-sn-glycero-3-phosphoethanolamine (n-C18:0) → H2O + phosphatidylethanolamine dioctadecanoyl  (cytosol)

261. cob(II)yrinic acid a,c-diamide reductase (rxn10482_c)
   NAD + H+ + 2 Cob(I)yrinate diamide → NADH + 2 Cob(II)yrinate diamide  (cytosol)

262. Methyltransferase (rxn11944_c), EC 2.1.1.-
   S-Adenosyl-L-methionine + Tetrahydropteroyltri-L-glutamate → S-Adenosyl-homocysteine + H+ + 5-Methyltetrahydropteroyltri-L-glutamate  (cytosol)
   Genes: 1587__SBML_DOTVSBML_DOT__peg_._438

263. Cobalt-precorrin-2 C(20)-methyltransferase (rxn04046_c), EC 2.1.1.151
   S-Adenosyl-homocysteine + Cobalt-precorrin 3 → S-Adenosyl-L-methionine + 2 H+ + Cobalt-precorrin 2  (cytosol)

264. S-adenosylmethione:2-demethylmenaquinone methyltransferase (rxn10094_c)
   S-Adenosyl-L-methionine + 2-Demethylmenaquinone 8 → S-Adenosyl-homocysteine + H+ + Menaquinone 8  (cytosol)

265. S-adenosylmethione:2-demthylmenaquinone methyltransferase (menaquinone 7) (rxn13661_c)
   S-Adenosyl-homocysteine + H+ + Menaquinone 7 → S-Adenosyl-L-methionine + 2dmmq7  (cytosol)

266. 1,4-dihydroxy-2-naphthoate octaprenyltransferase (rxn05267_c)
   NADH + CO2 + PPi + H+ + 2dmmq7 → NAD + 1-4-Dihydroxy-2-naphthoate + all-trans-Heptaprenyl diphosphate  (cytosol)

267. precorrin-6Y C5,15-methyltransferase (decarboxylating) (rxn04051_c), EC 2.1.1.132
   CO2 + 2 S-Adenosyl-homocysteine + H+ + Cobalt-precorrin 8 → 2 S-Adenosyl-L-methionine + Cobalt-precorrin 6B  (cytosol)

268. precorrin-5 C1-methyltransferase (rxn04049_c), EC 2.1.1.-
   S-Adenosyl-homocysteine + H+ + Acetaldehyde + Cobalt-precorrin 6 → H2O + S-Adenosyl-L-methionine + Cobalt-precorrin 5  (cytosol)

269. L-Lactate dehydrogenase (menaquinone) (rxn08793_c), EC 1.1.2.3
   L-Lactate + Menaquinone 8 → Pyruvate + Menaquinol 8  (cytosol)
   Genes: 1587__SBML_DOTVSBML_DOT__peg_._1717 or 1587__SBML_DOTVSBML_DOT__peg_._227 or 1587__SBML_DOTVSBML_DOT__peg_._529

270. biotin-carboxyl-carrier-protein:carbon-dioxide ligase (ADP-forming) (rxn06672_c), EC 6.3.4.14
   ATP + H2CO3 + Holo-[carboxylase] ⇌ ADP + Phosphate + H+ + Carboxybiotin-carboxyl-carrier protein  (cytosol)
   Genes: 1587__SBML_DOTVSBML_DOT__peg_._1063 and 1587__SBML_DOTVSBML_DOT__peg_._1065

271. Acetyl-CoA:carbon-dioxide ligase (ADP-forming) (rxn06673_c), EC 6.4.1.2
   Acetyl-CoA + Carboxybiotin-carboxyl-carrier protein → Malonyl-CoA + Holo-[carboxylase]  (cytosol)
   Genes: 1587__SBML_DOTVSBML_DOT__peg_._1061 and 1587__SBML_DOTVSBML_DOT__peg_._1062